Purine synthesis in Porphyromonas asaccharolytica DSM 20707
Subsystem of AGORA 1.03 Porphyromonas asaccharolytica DSM 20707, a genome-scale metabolic model of Porphyromonas asaccharolytica DSM 20707. It holds 11 reactions and 9 genes.

reaction | equation | compartment | EC | gene rule | PMID
ADSL1r: adenylsuccinate lyase | N6-(1,2-Dicarboxyethyl)-AMP <-> AMP + Fumarate | cytosol | 4.3.2.2 | 879243.3.peg.1268 | -
ADSL2r: adenylosuccinate lyase | (S)-2-[5-Amino-1-(5-phospho-D-ribosyl)imidazole-4-carboxamido]succinate <-> 5-Amino-1-(5-Phospho-D-ribosyl)imidazole-4-carboxamide + Fumarate | cytosol | 4.3.2.2 | 879243.3.peg.1268 | -
AICART: Phosphoribosylaminoimidazolecarboxamide Formyltransferase | 10-Formyltetrahydrofolate + 5-Amino-1-(5-Phospho-D-ribosyl)imidazole-4-carboxamide <-> 5-Formamido-1-(5-phospho-D-ribosyl)imidazole-4-carboxamide + 5,6,7,8-Tetrahydrofolate | cytosol | 2.1.2.3 | 879243.3.peg.676 | -
IMPC: IMP Cyclohydrolase | Water + IMP <-> 5-Formamido-1-(5-phospho-D-ribosyl)imidazole-4-carboxamide | cytosol | 2.1.2.3, 3.5.4.10 | 879243.3.peg.676 | -
GLUPRT: Glutamine Phosphoribosyldiphosphate Amidotransferase | L-glutamine + Water + 5-Phospho-alpha-D-ribose 1-diphosphate -> L-glutamate(1-) + Diphosphate + 5-Phospho-beta-D-ribosylamine | cytosol | 2.4.2.14 | 879243.3.peg.1057 | -
PRAGS: phosphoribosylglycinamide synthetase | ATP + Glycine + 5-Phospho-beta-D-ribosylamine -> ADP + N1-(5-Phospho-D-ribosyl)glycinamide + proton + hydrogenphosphate | cytosol | - | 879243.3.peg.234 | -
GARFTi: phosphoribosylglycinamide formyltransferase, irreversible | 10-Formyltetrahydrofolate + N1-(5-Phospho-D-ribosyl)glycinamide -> N2-Formyl-N1-(5-phospho-D-ribosyl)glycinamide + proton + 5,6,7,8-Tetrahydrofolate | cytosol | - | 879243.3.peg.290 | -
PRFGS: Phosphoribosylformylglycinamidine Synthase | ATP + N2-Formyl-N1-(5-phospho-D-ribosyl)glycinamide + L-glutamine + Water -> ADP + 2-(Formamido)-N1-(5-phospho-D-ribosyl)acetamidine + L-glutamate(1-) + proton + hydrogenphosphate | cytosol | 6.3.5.3 | 879243.3.peg.1184 | -
PRAIS: phosphoribosylaminoimidazole synthase | ATP + 2-(Formamido)-N1-(5-phospho-D-ribosyl)acetamidine -> ADP + 5-amino-1-(5-phospho-D-ribosyl)imidazole + 2 proton + hydrogenphosphate | cytosol | 6.3.3.1 | 879243.3.peg.695 | -
AIRC4: Phosphoribosylaminoimidazole carboxylase | 5-amino-1-(5-phospho-D-ribosyl)imidazole + ATP + Bicarbonate -> 5-amino-1-(5-phospho-D-ribosyl)imidazole-4-carboxylate + ADP + proton + hydrogenphosphate | cytosol | - | 879243.3.peg.1352 | -
PRASCSi: phosphoribosylaminoimidazolesuccinocarboxamide synthase | 5-amino-1-(5-phospho-D-ribosyl)imidazole-4-carboxylate + L-aspartate(1-) + ATP -> (S)-2-[5-Amino-1-(5-phospho-D-ribosyl)imidazole-4-carboxamido]succinate + ADP + proton + hydrogenphosphate | cytosol | 6.3.2.6 | 879243.3.peg.172 | -

Genes: 879243.3.peg.1268, 879243.3.peg.676, 879243.3.peg.1352, 879243.3.peg.290, 879243.3.peg.1057, 879243.3.peg.234, 879243.3.peg.695, 879243.3.peg.172, 879243.3.peg.1184